Reactions with no subsystem in Pseudoxanthomonas spadix (strain BD-a59) (part 1 of 5)
Subsystem of Path2Models BMID000000141005, a genome-scale metabolic model of Pseudoxanthomonas spadix (strain BD-a59). It holds 775 reactions and 535 genes.

reaction | equation | compartment | EC | gene rule | PMID
MNXR30608_i: citrate hydroxymutase | isocitrate(3-) <-> citrate | intracellular | 4.2.1.3 | DSC_08815 or DSC_09465 or DSC_09480 | -
MNXR1171_i: citrate oxaloacetate-lyase (forming acetate from the pro-S carboxymethyl group of citrate) | citrate <-> acetate + oxaloacetate | intracellular | 4.1.3.6 | DSC_12650 or DSC_13420 | -
MNXR15807_i: O3-acetyl-L-serine:thiosulfate 2-amino-2-carboxyethyltransferase (reducing, L-cysteine-forming) | H(+) + thioredoxin + trioxidosulfanidosulfate(1-) + O-acetyl-L-serine zwitterion <-> thioredoxin disulfide + acetate + L-cysteine zwitterion + HSO(3)(-) | intracellular | 2.5.1.47, 2.5.1.49, 4.2.99.8 | DSC_03535 or DSC_14625 or DSC_05095 | -
MNXR62394_i | H2O + pyruvate + L-glutamine residue <-> CO(2) + an ubiquinol + acetate | intracellular | 1.2.5.1 | MetaCyc_GH5V_248_MONOMER | -
MNXR63907_i | 8 H(+) + 2 H2O + 2 L-glutamine residue <-> 8 H(+) + 2 an ubiquinol + dioxygen | intracellular | 1.10.3.10 | MetaCyc_GH5V_1976_MONOMER or MetaCyc_GH5V_1977_MONOMER or MetaCyc_GH5V_1978_MONOMER or MetaCyc_GH5V_1979_MONOMER | -
MNXR62271_i | ethanol + L-glutamine residue <-> an ubiquinol + acetaldehyde | intracellular | 1.1.5.5 | MetaCyc_GH5V_256_MONOMER or MetaCyc_GH5V_370_MONOMER or MetaCyc_GH5V_576_MONOMER or MetaCyc_GH5V_2805_MONOMER or MetaCyc_GH5V_3042_MONOMER | -
MNXR62045_i | 5 H(+) + NADH(2-) + L-glutamine residue <-> 4 H(+) + an ubiquinol + NAD(+) | intracellular | 1.6.5.3 | MetaCyc_GH5V_1222_MONOMER or MetaCyc_GH5V_1223_MONOMER or MetaCyc_GH5V_1224_MONOMER or MetaCyc_GH5V_1225_MONOMER or MetaCyc_GH5V_1226_MONOMER or MetaCyc_GH5V_1227_MONOMER or MetaCyc_GH5V_1228_MONOMER or MetaCyc_GH5V_1229_MONOMER or MetaCyc_GH5V_1230_MONOMER or MetaCyc_GH5V_1231_MONOMER or MetaCyc_GH5V_1232_MONOMER or MetaCyc_GH5V_1233_MONOMER or MetaCyc_GH5V_1234_MONOMER or MetaCyc_GH5V_1235_MONOMER | -
MNXR63912_i | H(+) + NADH(2-) + L-glutamine residue <-> an ubiquinol + NAD(+) | intracellular | 1.6.5.3, 1.6.5.9 | MetaCyc_GH5V_1223_MONOMER or MetaCyc_GH5V_1224_MONOMER or MetaCyc_GH5V_1225_MONOMER or MetaCyc_GH5V_1226_MONOMER or MetaCyc_GH5V_1227_MONOMER or MetaCyc_GH5V_1228_MONOMER or MetaCyc_GH5V_1230_MONOMER | -
MNXR63984_i | H(+) + an ubiquinol + (S)-1-pyrroline-5-carboxylate <-> L-proline + L-glutamine residue | intracellular | - | MetaCyc_GH5V_2941_MONOMER | -
MNXR63900_i | L-glutamine residue + sn-glycerol 3-phosphate(2-) <-> an ubiquinol + glycerone phosphate | intracellular | 1.1.5.3 | - | -
MNXR64189_i | succinate(2-) + L-glutamine residue <-> an ubiquinol + fumarate(2-) | intracellular | 1.3.5.1 | MetaCyc_GH5V_1736_MONOMER or MetaCyc_GH5V_1737_MONOMER or MetaCyc_GH5V_1738_MONOMER or MetaCyc_GH5V_1739_MONOMER | -
MNXR61449_i | 2 a reduced c-type cytochrome + L-glutamine residue <-> an ubiquinol + 2 ferricytochrome c | intracellular | 1.10.2.2 | MetaCyc_GH5V_2312_MONOMER or MetaCyc_GH5V_2313_MONOMER or MetaCyc_GH5V_2314_MONOMER | -
MNXR61470_i | a reduced electron-transfer flavoprotein + L-glutamine residue <-> an ubiquinol + an oxidized electron-transfer flavoprotein | intracellular | 1.5.5.1 | MetaCyc_GH5V_2281_MONOMER | -
MNXR63906_i | 4 H(+) + 2 H2O + 2 L-glutamine residue <-> 4 H(+) + 2 an ubiquinol + dioxygen | intracellular | 1.10.3.- | MetaCyc_GH5V_1150_MONOMER or MetaCyc_GH5V_1151_MONOMER or MetaCyc_GH5V_2702_MONOMER | -
MNXR62587_i | 5 H(+) + 2 H2O + 2 L-glutamine residue <-> 5 H(+) + 2 an ubiquinol + dioxygen | intracellular | 1.10.3.10, 1.10.3.11 | MetaCyc_GH5V_1150_MONOMER or MetaCyc_GH5V_1151_MONOMER or MetaCyc_GH5V_2702_MONOMER | -
MNXR63948_i | (S)-dihydroorotate + L-glutamine residue <-> an ubiquinol + orotate | intracellular | 1.3.5.2, 1.3.99.11 | MetaCyc_GH5V_2092_MONOMER | -
MNXR59861_i: R05489 | H2O + 2-Methylbenzyl alcohol + an oxidized rubredoxin <-> dioxygen + o-xylene + a reduced rubredoxin | intracellular | 1.14.15.- | DSC_14805 or DSC_14810 | -
MNXR59863_i: R05491 | H2O + 3-methylbenzyl alcohol + an oxidized rubredoxin <-> m-xylene + dioxygen + a reduced rubredoxin | intracellular | 1.14.15.- | DSC_14805 or DSC_14810 | -
MNXR20110_i: Octane,reduced-rubredoxin:oxygen 1-oxidoreductase | H2O + octan-1-ol + an oxidized rubredoxin <-> dioxygen + octane + a reduced rubredoxin | intracellular | 1.14.15.3 | MetaCyc_GH5V_1609_MONOMER | -
MNXR36702_i | CO(2) + succinate(2-) + a [procollagen] trans 4-hyroxy-L-proline <-> 2-oxoglutarate + dioxygen + procollagen L-proline | intracellular | 1.14.11.2 | MetaCyc_GH5V_2007_MONOMER | -
MNXR595_i: 2-Oxoglutarate dehydrogenase complex | CoA + 2-oxoglutarate + NAD(+) <-> NADH(2-) + CO(2) + succinyl-CoA(5-) | intracellular | 1.2.1.52, 1.2.4.2, 1.8.1.4, 2.3.1.61 | DSC_07945 or DSC_07950 or DSC_07955 or DSC_14755 | -
MNXR4132_i: pyruvate:NAD+ 2-oxidoreductase (CoA-acetylating) | CoA + pyruvate + NAD(+) <-> NADH(2-) + CO(2) + acetyl-CoA(4-) | intracellular | 1.2.1.-, 1.2.1.51, 1.2.4.1, 1.8.1.4, 2.3.1.12 | DSC_02225 or DSC_07945 or DSC_14755 or DSC_14760 or DSC_15700 or DSC_15705 or DSC_15715 or MetaCyc_GH5V_248_MONOMER or MetaCyc_GH5V_2980_MONOMER or MetaCyc_GH5V_2981_MONOMER | -
MNXR48676_i: Acetyl-CoA:carbon-dioxide ligase (ADP-forming) | acetyl-CoA(4-) + Carboxybiotin-carboxyl-carrier protein <-> malonyl-CoA(5-) + Holo-[carboxylase] | intracellular | 6.4.1.2 | DSC_10785 or DSC_14140 or DSC_14145 | -
MNXR48675_i: biotin-carboxyl-carrier-protein:carbon-dioxide ligase (ADP-forming) | ATP + bicarbonate + Holo-[carboxylase] <-> Carboxybiotin-carboxyl-carrier protein + ADP + phosphate | intracellular | 6.3.4.14 | DSC_14145 or DSC_10785 or DSC_14140 | -
MNXR61852_i | H(+) + ADP + phosphate + malonyl-CoA <-> acetyl-CoA(4-) + ATP + bicarbonate | intracellular | 6.4.1.2 | MetaCyc_GH5V_1974_MONOMER or MetaCyc_GH5V_2667_MONOMER or MetaCyc_GH5V_2668_MONOMER | -
MNXR20175_i | H(+) + a carboxylated-biotinylated [BCCP dimer] + ADP + phosphate <-> ATP + bicarbonate + a biotinylated [BCCP dimer] | intracellular | 6.3.4.14 | MetaCyc_GH5V_2668_MONOMER | -
MNXR61460_i | H(+) + NADH(2-) + bicarbonate + propanoyl-CoA <-> CoA + H2O + 2-methyl-3-oxopropanoate + NAD(+) | intracellular | 1.2.1.27 | MetaCyc_GH5V_725_MONOMER | -
MNXR15207_i: 2-Propyn-1-al:NAD+ oxidoreductase | H2O + prop-2-ynal + NAD(+) <-> 2 H(+) + NADH(2-) + propynoate | intracellular | 1.2.1.3 | DSC_01640 or DSC_14640 | -
MNXR5662_i: RXN-13158.c | NAD(+) + (2R,3S)-3-isopropylmalate(2-) <-> NADH(2-) + CO(2) + 4-methyl-2-oxopentanoate | intracellular | 1.1.1.85 | DSC_13730 or MetaCyc_GH5V_2585_MONOMER | -
MNXR48458_i: 2-oxoglutarate:[dihydrolipoyllysine-residue succinyltransferase]-lipoyllysine 2-oxidoreductase (decarboxylating, acceptor-succinylating) | 2 H(+) + 2-oxoglutarate + Enzyme N6-(lipoyl)lysine <-> CO(2) + [Dihydrolipoyllysine-residue succinyltransferase] S-succinyldihydrolipoyllysine | intracellular | 1.2.4.2 | DSC_07945 or DSC_07950 or DSC_07955 or DSC_14755 | -
MNXR32040_i: (S)-3-methyl-2-oxopentanoate:NAD+ 2-oxidoreductase (CoA-methylbutanoylating) | CoA + (S)-3-methyl-2-oxovalerate + NAD(+) <-> NADH(2-) + CO(2) + 2-methylbutanoyl-CoA | intracellular | 1.2.1.-, 1.2.1.25 | MetaCyc_GH5V_2981_MONOMER | -
MNXR37192_i | 2-methylbutanoyl-CoA + an [apo BCAA dehydrogenase E2 protein] N6-dihydrolipoyl-L-lysine <-> [lipoamide acyltransferase] N6-S-[2-methylbutanoyl]dihydrolipoyl-L-lysine + CoA | intracellular | 2.3.1.168 | - | -
MNXR20554_i | (S)-3-methyl-2-oxovalerate + an [apo BCAA dehydrogenase E2 protein] N6-lipoyl-L-lysine <-> [lipoamide acyltransferase] N6-S-[2-methylbutanoyl]dihydrolipoyl-L-lysine + CO(2) | intracellular | 1.2.4.4 | MetaCyc_GH5V_2983_MONOMER | -
MNXR62640_i | 2 H(+) + 2-Methyl-4-amino-5-hydroxymethylpyrimidine diphosphate + 2-(2-carboxy-4-methylthiazol-5-yl)ethyl phosphate <-> diphosphate(3-) + CO(2) + thiamine(1+) monophosphate(2-) | intracellular | 2.5.1.3 | MetaCyc_GH5V_497_MONOMER | -
MNXR62641_i | 2 H(+) + 2-Methyl-4-amino-5-hydroxymethylpyrimidine diphosphate + (R,Z)- 2-(2-carboxy-4-methylthiazol-5(2H)-ylidene)ethyl phosphate <-> diphosphate(3-) + CO(2) + thiamine(1+) monophosphate(2-) | intracellular | 2.5.1.3 | MetaCyc_GH5V_497_MONOMER | -
MNXR63289_i | H(+) + 2-acetyllactate + an oxidized electron acceptor <-> CO(2) + butane-2,3-dione + AH2 | intracellular | - | - | -
MNXR56677_i: succinate:acceptor oxidoreductase | AH2 + fumarate(2-) <-> succinate(2-) + an oxidized electron acceptor | intracellular | 1.3.99.1 | DSC_09575 or DSC_09580 or DSC_09585 or DSC_09590 | -
MNXR59494_i: donor:hydrogen-peroxide oxidoreductase | 2 H2O + an oxidized electron acceptor <-> hydrogen peroxide + AH2 | intracellular | 1.11.1.16, 1.11.1.21, 1.11.1.7 | MetaCyc_GH5V_1137_MONOMER or MetaCyc_GH5V_1284_MONOMER or MetaCyc_GH5V_1983_MONOMER or MetaCyc_GH5V_2615_MONOMER or MetaCyc_GH5V_3176_MONOMER | -
MNXR57578_i | 2 H(+) + 2-iminoacetate + 5'-deoxyadenosine + L-methionine zwitterion + 4-methylphenol + an oxidized electron acceptor <-> S-adenosyl-L-methionine + AH2 + L-tyrosine zwitterion | intracellular | 4.1.99.19 | - | -
MNXR62089_i | octan-1-ol + an oxidized electron acceptor <-> AH2 + octanal | intracellular | 1.1.99.- | MetaCyc_GH5V_1605_MONOMER | -
MNXR61977_i | 2 H(+) + 3 AH2 + heme b + 3 dioxygen <-> Fe(2+) + 3 H2O + biliverdin(2-) + carbon monoxide + 3 an oxidized electron acceptor | intracellular | 1.14.99.3 | MetaCyc_GH5V_260_MONOMER | -
MNXR61853_i | CoA + a [methyl-Co(III) corrinoid Fe-S protein] + carbon monoxide <-> acetyl-CoA(4-) + a [Co(I) corrinoid Fe-S protein] | intracellular | 2.3.1.169 | MetaCyc_GH5V_3138_MONOMER | -
MNXR20546_i | 5-methyltetrahydrofolate(2-) + a [Co(I) corrinoid Fe-S protein] <-> (6S)-5,6,7,8-tetrahydrofolate + a [methyl-Co(III) corrinoid Fe-S protein] | intracellular | 2.1.1.258 | - | -
MNXR62026_i | (6S)-5,6,7,8-tetrahydrofolate + N-formylmethionyl-tRNA(fMet) <-> 10-formyltetrahydrofolate(2-) + L-methionyl-tRNA(fMet) | intracellular | 2.1.2.9 | MetaCyc_GH5V_743_MONOMER | -
RXN-13907 | L-phenylalanine + 10-formyltetrahydrofolate(2-) + dioxygen <-> L-tyrosine zwitterion + 10-formyltetrahydrofolate-4a-carbinolamine: C20H21N7O8 | intracellular | - | MetaCyc_GH5V_134_MONOMER | -
MNXR4244_i: L-phenylalanine,tetrahydrobiopterin:oxygen oxidoreductase(4-hydroxylating) | 5,6,7,8-tetrahydrobiopterin + dioxygen + L-phenylalanine <-> 4a-hydroxytetrahydrobiopterin + L-tyrosine zwitterion | intracellular | 1.14.16.1 | MetaCyc_GH5V_134_MONOMER | -
MNXR37718_i | 4a-hydroxytetrahydrobiopterin <-> H2O + 7,8-dihydrobiopterin | intracellular | 4.2.1.96 | MetaCyc_GH5V_1903_MONOMER | -
MNXR37719_i | 5,6,7,8-tetrahydrobiopterin + NAD(+) <-> H(+) + NADH(2-) + 7,8-dihydrobiopterin | intracellular | 1.5.1.- | - | -
MNXR2968_i: L-Histidinol:NAD+ oxidoreductase | 3 H(+) + 2 NADH(2-) + L-histidine zwitterion <-> L-histidinol(1+) + H2O + 2 NAD(+) | intracellular | 1.1.1.23 | DSC_09940 or MetaCyc_GH5V_1807_MONOMER | -
MNXR61443_i | H(+) + NADH(2-) + 2-methylacetoacetyl-CoA(4-) <-> 2-methyl-3-hydroxybutyryl-CoA + NAD(+) | intracellular | 1.1.1.178 | MetaCyc_GH5V_1774_MONOMER | -
MNXR64201_i | H2O + 2-methylbut-2-enoyl-CoA <-> 2-methyl-3-hydroxybutyryl-CoA | intracellular | 4.2.1.17 | MetaCyc_GH5V_241_MONOMER or MetaCyc_GH5V_727_MONOMER or MetaCyc_GH5V_728_MONOMER or MetaCyc_GH5V_1489_MONOMER or MetaCyc_GH5V_1718_MONOMER or MetaCyc_GH5V_1996_MONOMER | -
MNXR62331_i | H(+) + NADH(2-) + bicarbonate + propanoyl-CoA <-> CoA + H2O + NAD(+) + (S)-methylmalonate semialdehyde | intracellular | 1.2.1.27 | - | -
RXN-14056 | (R)-methylmalonate-semialdehyde <-> (S)-methylmalonate semialdehyde | intracellular | - | - | -
MNXR55357_i: FADH2:NAD+ oxidoreductase | 2 H(+) + NADH(2-) + FAD <-> H(+) + FADH2 + NAD(+) | intracellular | 1.5.1.37, 1.5.1.45 | MetaCyc_GH5V_2602_MONOMER | -
MNXR61625_i | CoA + 2-oxoglutarate + NAD(+) <-> NADH(2-) + CO(2) + succinyl-CoA | intracellular | - | MetaCyc_GH5V_1405_MONOMER | -
MNXR64196_i | H2O + (S)-2,3,4,5-tetrahydrodipicolinate(2-) + succinyl-CoA <-> CoA + L-2-succinylamino-6-oxoheptanedioate(3-) | intracellular | 2.3.1.117 | MetaCyc_GH5V_2049_MONOMER | -
MNXR63852_i | H(+) + a [2-oxoglutarate dehydrogenase E2 protein] N6-dihydrolipoyl-L-lysine + succinyl-CoA <-> CoA + a [2-oxoglutarate dehydrogenase E2 protein] N6-S-succinyldihydrolipoyl-L-lysine | intracellular | 2.3.1.61 | MetaCyc_GH5V_1404_MONOMER or MetaCyc_GH5V_1405_MONOMER | -
MNXR19607_i | 2 H(+) + a [2-oxoglutarate dehydrogenase E2 protein] N6-lipoyl-L-lysine + 2-oxoglutarate <-> a [2-oxoglutarate dehydrogenase E2 protein] N6-S-succinyldihydrolipoyl-L-lysine + CO(2) | intracellular | 1.2.4.2 | MetaCyc_GH5V_1405_MONOMER | -
MNXR63219_i | H(+) + a 2(R)-hydroperoxy fatty acid <-> CO(2) + H2O + fatty aldehyde | intracellular | - | - | -
MNXR64148_i | H2O + fatty aldehyde + NAD(+) <-> 2 H(+) + NADH(2-) + a straight chain 2,3,4-saturated fatty acid | intracellular | 1.2.1.- | MetaCyc_GH5V_131_MONOMER | -
MNXR64149_i | diphosphate(3-) + AMP + a straight chain 2,3,4-saturated fatty acyl CoA <-> CoA + ATP + a straight chain 2,3,4-saturated fatty acid | intracellular | 6.2.1.- | MetaCyc_GH5V_252_MONOMER or MetaCyc_GH5V_1949_MONOMER or MetaCyc_GH5V_2029_MONOMER or MetaCyc_GH5V_2624_MONOMER | -
MNXR22349_i | NADH(2-) + H2O <-> (6R)-6beta-hydroxy-1,4,5,6-tetrahydronicotinamide adenine dinucleotide | intracellular | - | - | -
MNXR22348_i | NADH(2-) + H2O <-> (6S)-6beta-hydroxy-1,4,5,6-tetrahydronicotinamide adenine dinucleotide | intracellular | - | - | -
MNXR21100_i | H(+) + NADH(2-) + 3-methoxy-4-hydroxyphenylglycolaldehyde <-> 3-methoxy-4-hydroxyphenylglycol + NAD(+) | intracellular | 1.1.1.1 | MetaCyc_GH5V_256_MONOMER or MetaCyc_GH5V_370_MONOMER or MetaCyc_GH5V_576_MONOMER or MetaCyc_GH5V_2805_MONOMER or MetaCyc_GH5V_3042_MONOMER | -
RXN-13872 | NAD(+) <-> cyclic ADP-ribose: C15H20N5O13P2 + nicotinamide | intracellular | - | - | -
RXN-13873 | cyclic ADP-ribose: C15H20N5O13P2 + H2O <-> ADP-D-ribose + H(+) | intracellular | - | - | -
MNXR22914_i | H(+) + NADH(2-) + 3-methylthiopropanal <-> 3-methylthiopropanol + NAD(+) | intracellular | 1.1.1.1 | MetaCyc_GH5V_256_MONOMER or MetaCyc_GH5V_370_MONOMER or MetaCyc_GH5V_576_MONOMER or MetaCyc_GH5V_2805_MONOMER or MetaCyc_GH5V_3042_MONOMER | -
MNXR8926_i: Secondary_alcohol:NAD+ oxidoreductase | H(+) + NADH(2-) + ketone <-> a secondary alcohol + NAD(+) | intracellular | 1.1.1.1, 1.1.1.- | MetaCyc_GH5V_256_MONOMER or MetaCyc_GH5V_370_MONOMER or MetaCyc_GH5V_576_MONOMER or MetaCyc_GH5V_2805_MONOMER or MetaCyc_GH5V_3042_MONOMER | -
RXN66-478 | phytol + NAD(+) <-> phytenal: C20H38O + NADH(2-) + H(+) | intracellular | - | MetaCyc_GH5V_256_MONOMER or MetaCyc_GH5V_370_MONOMER or MetaCyc_GH5V_576_MONOMER or MetaCyc_GH5V_2805_MONOMER or MetaCyc_GH5V_3042_MONOMER | -
MNXR16261_i: 3-Methylbutanol:NAD(P) oxidoreductase | H(+) + NADH(2-) + 3-methylbutanal <-> isoamylol + NAD(+) | intracellular | 1.1.1.1, 1.1.1.265 | MetaCyc_GH5V_256_MONOMER or MetaCyc_GH5V_370_MONOMER or MetaCyc_GH5V_576_MONOMER or MetaCyc_GH5V_2805_MONOMER or MetaCyc_GH5V_3042_MONOMER | -
MNXR22689_i | H(+) + NADH(2-) + 3-indoleglycolaldehyde <-> NAD(+) + indole-3-glycol | intracellular | 1.1.1.1 | MetaCyc_GH5V_256_MONOMER or MetaCyc_GH5V_370_MONOMER or MetaCyc_GH5V_576_MONOMER or MetaCyc_GH5V_2805_MONOMER or MetaCyc_GH5V_3042_MONOMER | -
MNXR7278_i: glycine:NAD+ oxidoreductase (deaminating) | H2O + glycine + NAD(+) <-> H(+) + NADH(2-) + NH4(+) + glyoxylate | intracellular | 1.4.1.1, 1.4.1.10 | MetaCyc_GH5V_1286_MONOMER | -
MNXR62931_i | H(+) + 2-iminoacetate + H2O <-> NH4(+) + glyoxylate | intracellular | 1.4.3.19 | - | -
MNXR3074_i | D-threo-isocitrate(3-) <-> succinate(2-) + glyoxylate | intracellular | 4.1.3.1 | MetaCyc_GH5V_3027_MONOMER | -
MNXR15065_i: R02508 | H(+) + succinate(2-) + cystathionine <-> L-cysteine zwitterion + O-succinyl-L-homoserinate(1-) | intracellular | 2.5.1.48 | DSC_13380 | -
MNXR21031_i | (5-hydroxyindol-3-yl)acetaldehyde + L-cysteine zwitterion <-> 5-hydroxyindole thiazolidine carboxylate + H2O | intracellular | - | - | -
MNXR20243_i | O-phosphonato-L-homoserine(2-) + L-cysteine zwitterion <-> L-cystathionine dizwitterion + phosphate | intracellular | 2.5.1.- | MetaCyc_GH5V_288_MONOMER or MetaCyc_GH5V_2515_MONOMER | -
MNXR49832_i | L-cysteine zwitterion + a [ThiI sulfur-carrier protein]-L-cysteine <-> a [ThiI sulfur-carrier protein]-S-sulfanylcysteine + L-alanine zwitterion | intracellular | 2.8.1.7 | MetaCyc_GH5V_198_MONOMER or MetaCyc_GH5V_964_MONOMER | -
MNXR24016_i | a ThiI sulfur-carrier protein + AMP + a thiocarboxy-adenylated-[ThiS-Protein] <-> a [ThiI sulfur-carrier protein]-S-sulfanylcysteine + a carboxy-adenylated-[ThiS sulfur-carrier protein] | intracellular | - | - | -
MNXR22265_i | AMP + an L-cysteine desulfurase + a thiocarboxy-adenylated-[ThiS-Protein] <-> an [L-cysteine desulfurase]-S-sulfanyl-L-cysteine + a carboxy-adenylated-[ThiS sulfur-carrier protein] | intracellular | - | - | -
MNXR49618_i | an L-cysteine desulfurase + S-sulfanyl-[acceptor] <-> an [L-cysteine desulfurase]-S-sulfanyl-L-cysteine + a sulfur acceptor | intracellular | - | MetaCyc_GH5V_198_MONOMER or MetaCyc_GH5V_964_MONOMER | -
MNXR24160_i | L-cysteine zwitterion + an L-cysteine desulfurase <-> L-alanine zwitterion + an [L-cysteine desulfurase]-S-sulfanyl-L-cysteine | intracellular | 2.8.1.7 | MetaCyc_GH5V_198_MONOMER or MetaCyc_GH5V_964_MONOMER | -
MNXR37414_i | H(+) + a pimelyl-[acp] + L-alanine zwitterion <-> 8-amino-7-oxononanoic acid zwitterion + CO(2) + holo-[acyl-carrier protein] | intracellular | 2.3.1.47 | MetaCyc_GH5V_20_MONOMER | -
MNXR61131_i: acyl-ACP:1-acyl-sn-glycerol-3-phosphate 2-O-acyltransferase | a 1,2-diacylglycerol-3-phosphate + holo-[acyl-carrier protein] <-> 1-acyl-sn-glycerol 3-phosphate + acyl-[acyl-carrier protein] | intracellular | 2.3.1.51 | - | -
MNXR61130_i: acyl-ACP:sn-glycerol-3-phosphate 1-O-acyltransferase | sn-glycerol 3-phosphate(2-) + acyl-[acyl-carrier protein] <-> 1-acyl-sn-glycerol 3-phosphate + holo-[acyl-carrier protein] | intracellular | 2.3.1.15 | MetaCyc_GH5V_88_MONOMER | -
MNXR63989_i | an octanoyl-[acp] + lipoylprotein <-> a [lipoyl-carrier protein] N6-octanoyl-L-lysine + holo-[acyl-carrier protein] | intracellular | 2.3.1.181 | MetaCyc_GH5V_475_MONOMER | -
MNXR63990_i | 2 5'-deoxyadenosine + 2 L-methionine zwitterion + a [lipoyl-carrier protein] N6-lipoyl-L-lysine <-> 2 S-adenosyl-L-methionine + a [lipoyl-carrier protein] N6-octanoyl-L-lysine + 2 hydrogen sulfide | intracellular | 2.8.1.8 | MetaCyc_GH5V_2657_MONOMER | -
MNXR63877_i | ATP + octanoate + lipoylprotein <-> diphosphate(3-) + AMP + a [lipoyl-carrier protein] N6-octanoyl-L-lysine | intracellular | - | - | -
MNXR24870_i | diphosphate(3-) + a uridylylated PII protein <-> a PII protein + UTP (3-) | intracellular | 2.7.7.59 | MetaCyc_GH5V_2050_MONOMER | -
MNXR14429_i | H(+) + 2 H(+) + UMP(2-) + 2 phosphate <-> UTP (3-) + 2 H2O | intracellular | 3.1.3.2, 3.6.1.29, 3.6.1.5 | - | -
MNXR24364_i | H2O + an oxidized flavodoxin + dUTP(3-) <-> UTP (3-) + a reduced flavodoxin | intracellular | - | - | -
MNXR24365_i | H2O + dATP + an oxidized flavodoxin <-> ATP + a reduced flavodoxin | intracellular | - | - | -
RXN-13837 | 7-oxoheptanoyl-[acyl-carrier-protein]: + an oxidized flavodoxin + H2O <-> a pimelyl-[acp] + a reduced flavodoxin + H(+) | intracellular | - | - | -
MNXR21513_i | H(+) + a pimelyl-[acp] + methanol <-> a pimelyl-[acp] methyl ester + H2O | intracellular | 3.1.1.85 | - | -
MNXR21512_i | H(+) + an enoylpimelyl-[acp] methyl ester + NADPH <-> a pimelyl-[acp] methyl ester + NADP(+) | intracellular | 1.3.1.10 | - | -
MNXR64011_i | H(+) + a cis,cis-delta13,31-3-oxo-C50:2-[acp] + NADPH <-> a cis,cis-delta13,31-3-hydroxy C50:2-[acp] + NADP(+) | intracellular | 1.1.1.100 | MetaCyc_GH5V_1448_MONOMER or MetaCyc_GH5V_1511_MONOMER or MetaCyc_GH5V_1621_MONOMER or MetaCyc_GH5V_2674_MONOMER | -
MNXR24130_i | H(+) + a 3-oxo-cis-Δ5-dodecenoyl-[acp] + NADPH <-> a 3R-hydroxy cis Δ5-dodecenoyl-[acp] + NADP(+) | intracellular | 1.1.1.100 | MetaCyc_GH5V_1448_MONOMER or MetaCyc_GH5V_1511_MONOMER or MetaCyc_GH5V_1621_MONOMER or MetaCyc_GH5V_2674_MONOMER | -
MNXR24131_i | a trans-Δ3-cis-Δ5-dodecenoyl-[acp] + H2O <-> a 3R-hydroxy cis Δ5-dodecenoyl-[acp] | intracellular | 4.2.1.59 | - | -
MNXR23878_i | H(+) + NADPH + a 3-oxo-myristoyl-[acp] <-> NADP(+) + an (3R)-3-hydroxymyristoyl-[acp] | intracellular | 1.1.1.100 | MetaCyc_GH5V_1448_MONOMER or MetaCyc_GH5V_1511_MONOMER or MetaCyc_GH5V_1621_MONOMER or MetaCyc_GH5V_2674_MONOMER | -
MNXR38095_i | UDP-N-acetyl-alpha-D-glucosamine(2-) + an (3R)-3-hydroxymyristoyl-[acp] <-> UDP-3-O-[(3R)-3-hydroxytetradecanoyl]-N-acetyl-alpha-D-glucosamine + holo-[acyl-carrier protein] | intracellular | 2.3.1.129 | MetaCyc_GH5V_1970_MONOMER | -
MNXR37888_i | H2O + a palmitoleoyl-[acp] <-> H(+) + holo-[acyl-carrier protein] + palmitoleate | intracellular | 3.1.2.14 | - | -
MNXR37315_i | a 3-oxo-cis-Δ7-tetradecenoyl-[acp] + CO(2) + holo-[acyl-carrier protein] <-> a cis-Δ5-dodecenoyl-[acp] + a malonyl-[acp] | intracellular | 2.3.1.41 | - | -
MNXR24132_i | H(+) + a trans-Δ3-cis-Δ5-dodecenoyl-[acp] + NADPH <-> a cis-Δ5-dodecenoyl-[acp] + NADP(+) | intracellular | 1.3.1.10 | - | -
MNXR64052_i | H(+) + a cis-delta7-3-oxo-C26:1-[acp] + NADPH <-> a cis-delta7-3-hydroxyC26:1-[acp] + NADP(+) | intracellular | 1.1.1.100 | MetaCyc_GH5V_1448_MONOMER or MetaCyc_GH5V_1511_MONOMER or MetaCyc_GH5V_1621_MONOMER or MetaCyc_GH5V_2674_MONOMER | -
MNXR64073_i | H(+) + a cis,cis-delta9,27-3-oxo-C46:2-[acp] + NADPH <-> a cis,cis-delta9,27-3-hydroxyC46:2-[acp] + NADP(+) | intracellular | 1.1.1.100 | MetaCyc_GH5V_1448_MONOMER or MetaCyc_GH5V_1511_MONOMER or MetaCyc_GH5V_1621_MONOMER or MetaCyc_GH5V_2674_MONOMER | -
MNXR64065_i | H(+) + a cis,cis-delta15,27-3-oxo-C46:2-[acp] + NADPH <-> a cis,cis-delta15,27-3-hydroxyC46:2-[acp] + NADP(+) | intracellular | 1.1.1.100 | MetaCyc_GH5V_1448_MONOMER or MetaCyc_GH5V_1511_MONOMER or MetaCyc_GH5V_1621_MONOMER or MetaCyc_GH5V_2674_MONOMER | -
MNXR64059_i | H(+) + a cis,cis-delta19,37-3-oxo-C56:2-[acp] + NADPH <-> a cis,cis-delta19,37-3-hydroxy-C56:2-[acp] + NADP(+) | intracellular | 1.1.1.100 | MetaCyc_GH5V_1448_MONOMER or MetaCyc_GH5V_1511_MONOMER or MetaCyc_GH5V_1621_MONOMER or MetaCyc_GH5V_2674_MONOMER | -
MNXR64051_i | H(+) + a cis-delta15-3-oxo-C34:1-[acp] + NADPH <-> a cis-delta15-3-hydroxyC34:1-[acp] + NADP(+) | intracellular | 1.1.1.100 | MetaCyc_GH5V_1448_MONOMER or MetaCyc_GH5V_1511_MONOMER or MetaCyc_GH5V_1621_MONOMER or MetaCyc_GH5V_2674_MONOMER | -
MNXR64039_i | H(+) + a cis-delta13-3-oxo-C32:1-[acp] + NADPH <-> a cis-delta13-3-hydroxyC32:1-[acp] + NADP(+) | intracellular | 1.1.1.100 | MetaCyc_GH5V_1448_MONOMER or MetaCyc_GH5V_1511_MONOMER or MetaCyc_GH5V_1621_MONOMER or MetaCyc_GH5V_2674_MONOMER | -
MNXR23888_i | H(+) + a 3-oxo-petroslinoyl-[acp] + NADPH <-> a (R)-3-hydroxypetroselinoyl-[acp] + NADP(+) | intracellular | 1.1.1.100 | MetaCyc_GH5V_1448_MONOMER or MetaCyc_GH5V_1511_MONOMER or MetaCyc_GH5V_1621_MONOMER or MetaCyc_GH5V_2674_MONOMER | -
MNXR19616_i | H(+) + NADPH + a 3-oxoacyl-[acp] <-> NADP(+) + a (3R)-3-hydroxyacyl-[acyl-carrier protein] | intracellular | 1.1.1.100 | MetaCyc_GH5V_1448_MONOMER or MetaCyc_GH5V_1511_MONOMER or MetaCyc_GH5V_1621_MONOMER or MetaCyc_GH5V_2674_MONOMER | -
MNXR19611_i | H2O + a trans-2-enoyl-[acyl-carrier protein] <-> a (3R)-3-hydroxyacyl-[acyl-carrier protein] | intracellular | 4.2.1.59 | - | -
MNXR21506_i | H(+) + a 3-oxo-glutaryl-[acp] methyl ester + NADPH <-> a 3R-hydroxyglutaryl-[acp] methyl ester + NADP(+) | intracellular | 1.1.1.100 | - | -
MNXR21507_i | a 3R-hydroxyglutaryl-[acp] methyl ester <-> an enoylglutaryl-[acp] methyl ester + H2O | intracellular | 4.2.1.59 | - | -
MNXR21508_i | H(+) + an enoylglutaryl-[acp] methyl ester + NADPH <-> a glutaryl-[acp] methyl ester + NADP(+) | intracellular | 1.3.1.10 | - | -
MNXR37413_i | a 3-oxo-pimelyl-[acp] methyl ester + CO(2) + holo-[acyl-carrier protein] <-> a glutaryl-[acp] methyl ester + a malonyl-[acp] | intracellular | 2.3.1.41 | - | -
MNXR37316_i | a 3-oxo-cis-Δ9-hexadecenoyl-[acp] + CO(2) + holo-[acyl-carrier protein] <-> a cis-Δ7-tetradecenoyl-[acp] + a malonyl-[acp] | intracellular | 2.3.1.41 | - | -
MNXR20967_i | H(+) + a trans-Δ3-cis-Δ7-tetradecenoyl-[acp] + NADPH <-> a cis-Δ7-tetradecenoyl-[acp] + NADP(+) | intracellular | 1.3.1.10 | - | -
MNXR62989_i | H(+) + NADPH + 3-oxo-docosapentaenoyl-CoA <-> NADP(+) + 3-hydroxy-docosapentaenoyl-CoA | intracellular | 1.1.1.100 | MetaCyc_GH5V_1448_MONOMER or MetaCyc_GH5V_1511_MONOMER or MetaCyc_GH5V_1621_MONOMER or MetaCyc_GH5V_2674_MONOMER | -
MNXR7094_i | H(+) + tropiniumone + NADPH <-> NADP(+) + tropinium | intracellular | 1.1.1.206 | MetaCyc_GH5V_722_MONOMER | -
MNXR62581_i | H(+) + plastoquinone-9 + NADPH <-> plastoquinol-9 + NADP(+) | intracellular | 1.6.5.2 | MetaCyc_GH5V_709_MONOMER | -
MNXR26753_i | 2 plastoquinol-9 + dioxygen <-> 2 plastoquinone-9 + 2 H2O + 4 hnu | intracellular | 1.10.3.9 | - | -
MNXR60778_i: Plastoquinol:oxidized-plastocyanin oxidoreductase | 2 H(+) + plastoquinol-9 + 2 an oxidized plastocyanin <-> 4 H(+) + plastoquinone-9 + 2 a reduced plastocyanin | intracellular | 1.10.9.1, 1.10.99.1 | - | -
MNXR61180_i: plastocyanin:ferredoxin oxidoreductase (light-dependent) | reduced ferredoxin + an oxidized plastocyanin <-> oxidized ferredoxin + hnu + a reduced plastocyanin | intracellular | 1.97.1.12 | - | -
MNXR61343_i: L-glutamate:ferredoxin oxidoreductase (deaminating) | 3 H(+) + NH4(+) + 2 reduced ferredoxin + 2-oxoglutarate <-> 2 oxidized ferredoxin + H2O + L-glutamate | intracellular | 1.4.7.1 | MetaCyc_GH5V_265_MONOMER or MetaCyc_GH5V_266_MONOMER | -
MNXR2293_i: Ferredoxin:NADP+ oxidoreductase | H(+) + 2 reduced ferredoxin + NADP(+) <-> 2 oxidized ferredoxin + NADPH | intracellular | 1.18.1.2 | MetaCyc_GH5V_1370_MONOMER | -
MNXR57132_i | H(+) + CO(2) + reduced ferredoxin <-> oxidized ferredoxin + H2O + carbon monoxide | intracellular | 1.2.7.4 | - | -
MNXR38010_i | ATP + alpha-N-peptidyl-L-glutamate + L-glutamate <-> a [protein] α-L-glu-α-L-glu + ADP + phosphate | intracellular | 6.3.2.- | MetaCyc_GH5V_698_MONOMER | -
MNXR63924_i | 2 H(+) + diphosphate(3-) + AMP + glutamyl-queuosine at position 34 of a tRNAAsp <-> ATP + L-glutamate + queuosine at position 34 of a tRNAAsp | intracellular | 2.4.1.- | MetaCyc_GH5V_1450_MONOMER | -
MNXR61606_i | 2-oxoglutarate + aromatic amino acid <-> L-glutamate + an aromatic oxo-acid | intracellular | 2.6.1.57 | MetaCyc_GH5V_127_MONOMER | -
MNXR63614_i | 2 H2O + 2 ATP + 2 L-glutamine zwitterion + cobyrinate <-> 3 H(+) + 2 ADP + 2 L-glutamate + 2 phosphate + cob(II)yrinic acid a,c diamide(4-) | intracellular | 6.3.5.11 | MetaCyc_GH5V_417_MONOMER or MetaCyc_GH5V_664_MONOMER or MetaCyc_GH5V_1838_MONOMER | -
MNXR33709_i: L-Lysine:2-oxoglutarate 6-aminotransferase | 2-oxoglutarate + L-lysinium(1+) <-> allysine zwitterion + L-glutamate | intracellular | 2.6.1.36 | MetaCyc_GH5V_2564_MONOMER | -
MNXR35949_i | H2O + a glutathione-toxin conjugate <-> a [Cys-Gly]-S-conjugate + L-glutamate | intracellular | 3.4.19.9 | MetaCyc_GH5V_484_MONOMER or MetaCyc_GH5V_1081_MONOMER or MetaCyc_GH5V_1788_MONOMER | -
MNXR36124_i | S-alkyl-L-cysteine + glycine <-> a [Cys-Gly]-S-conjugate + H2O | intracellular | 3.4.11.2 | MetaCyc_GH5V_409_MONOMER or MetaCyc_GH5V_2268_MONOMER | -
MNXR37935_i | a 5,10-methylene-tetrahydrofolate + ATP + L-glutamate <-> a 5,10-methylene-tetrahydrofolate + ADP + phosphate | intracellular | 6.3.2.17 | MetaCyc_GH5V_2347_MONOMER | -
MNXR37110_i | ATP + an N10-formyl-tetrahydrofolate + L-glutamate <-> ADP + an N10-formyl-tetrahydrofolate + phosphate | intracellular | 6.3.2.17 | MetaCyc_GH5V_2347_MONOMER | -
MNXR37108_i | a tetrahydrofolate-glutamate + ATP + L-glutamate <-> a tetrahydrofolate-glutamate + ADP + phosphate | intracellular | 6.3.2.17 | MetaCyc_GH5V_2347_MONOMER | -
MNXR63159_i | H2O + 4-hydroxy-2-nonenal-glutathione conjugate <-> L-glutamate + 4-hydroxy-2-nonenal-[Cys-Gly] conjugate | intracellular | 3.4.19.9 | - | -
MNXR63160_i | H2O + 4-hydroxy-2-nonenal-[Cys-Gly] conjugate <-> glycine + 4-hydroxy-2-nonenal-[L-Cys] conjugate | intracellular | 3.4.11.2 | - | -
MNXR63891_i | 2-amino-3-hydroxybutanoic acid <-> glycine + acetaldehyde | intracellular | 4.1.2.5 | MetaCyc_GH5V_358_MONOMER or MetaCyc_GH5V_2945_MONOMER | -
MNXR1047_i | 2 H2O + acetaldehyde <-> hydrogen peroxide + ethanol | intracellular | 1.11.1.6 | MetaCyc_GH5V_1137_MONOMER or MetaCyc_GH5V_1284_MONOMER or MetaCyc_GH5V_1983_MONOMER or MetaCyc_GH5V_2615_MONOMER or MetaCyc_GH5V_3176_MONOMER | -
MNXR23435_i | ethanol + phosphate <-> ethyl phosphate(2-) + H2O | intracellular | 3.1.3.1 | MetaCyc_GH5V_1110_MONOMER or MetaCyc_GH5V_2685_MONOMER | -
MNXR19333_i | nitroethane + dioxygen <-> nitrite + acetaldehyde + MNXM9214_i | intracellular | 1.13.12.16 | MetaCyc_GH5V_1126_MONOMER | -
MNXR61976_i | H2O + 2 ferricytochrome c + hydroxylamine <-> 5 H(+) + nitrite + 2 a reduced c-type cytochrome | intracellular | 1.7.2.- | - | -
MNXR61914_i | 2 H2O + 4 ferricytochrome c <-> 4 a reduced c-type cytochrome + dioxygen | intracellular | 1.9.3.1 | MetaCyc_GH5V_1461_MONOMER or MetaCyc_GH5V_1462_MONOMER or MetaCyc_GH5V_1464_MONOMER or MetaCyc_GH5V_2906_MONOMER or MetaCyc_GH5V_2909_MONOMER or MetaCyc_GH5V_2910_MONOMER | -
MNXR63084_i | a reduced c-type cytochrome + an oxidized cytochrome c554 <-> a reduced cytochrome c554 + ferricytochrome c | intracellular | - | - | -
MNXR61472_i | H2O + 2 ferricytochrome c + trimethylamine <-> 2 H(+) + 2 a reduced c-type cytochrome + trimethylamine N-oxide | intracellular | 1.7.2.3 | MetaCyc_GH5V_1612_MONOMER | -